Transport reactions in Homo sapiens (part 16 of 19)
Subsystem of Generic genome-scale metabolic model of Homo sapiens (saracardoso/Metabolic_Models), a genome-scale metabolic model of Homo sapiens. It holds 4035 reactions and 586 genes.

3246. Transport of Isovaleryl Carnitine
   Isovaleryl Carnitine [extracellular] <-> Isovaleryl Carnitine [cytosol]

3247. Transport of Tetradecadienoyl Carnitine
   Tetradecadienoyl Carnitine [extracellular] <-> Tetradecadienoyl Carnitine [cytosol]

3248. Transport of Tetradecenoyl Carnitine
   Tetradecenoyl Carnitine [extracellular] <-> Tetradecenoyl Carnitine [cytosol]

3249. Intracellular Transport for Benzoyl-Glycine
   hippurate [mitochondria] <-> hippurate [cytosol]

3250. Transport of Hippurate (Benzoylglycine), Extracellular
   hippurate [cytosol] <-> hippurate [extracellular]

3251. Transport of Phenylacetylglycine, Mitochondrial
   Phenylacetylglycine [mitochondria] <-> Phenylacetylglycine [cytosol]

3252. Secretion of Phenylacetylglycine
   Phenylacetylglycine [cytosol] -> Phenylacetylglycine [extracellular]
   Evidence: PMID 19072164

3253. Transport of Hexanoate (N-C6:0), Mitochondrial
   Hexanoate (N-C6:0) [mitochondria] <-> Hexanoate (N-C6:0) [cytosol]

3254. Transport of Hexanoate (N-C6:0), Peroxisome
   Hexanoate (N-C6:0) [peroxisome] <-> Hexanoate (N-C6:0) [cytosol]

3255. Transport of Hexanoate (N-C6:0), Extracellular
   Hexanoate (N-C6:0) [cytosol] <-> Hexanoate (N-C6:0) [extracellular]

3256. Transport of Homocystine
   L-Homocystine [cytosol] <-> L-Homocystine [extracellular]

3257. 3-Methoxytyramine Secretion via Secretory Vesicle (ATP Driven)
   3 3-methoxytyramine [cytosol] + 2 ATP [cytosol] + 2 H2O [cytosol] -> 2 ADP [cytosol] + 2 H+ [cytosol] + 2 Pi [cytosol] + 3 3-methoxytyramine [extracellular]
   Evidence: PMID 21749716

3258. Homocysteine Transport, Extracellular
   homocysteine [extracellular] <-> homocysteine [cytosol]
   Evidence: PMID 21749716

3259. Proton Diffusion
   H+ [extracellular] <-> H+ [cytosol]
   Evidence: PMID 21749716

3260. Core4 (Mucin O-Glycan) Export
   core 4 [Golgi apparatus] -> core 4 [extracellular]
   Evidence: PMID 25901891

3261. Core5 (Mucin O-Glycan) Export
   core 5 [Golgi apparatus] -> core 5 [extracellular]
   Evidence: PMID 25901891

3262. Core7 (Mucin O-Glycan) Export
   core 7 [Golgi apparatus] -> core 7 [extracellular]
   Evidence: PMID 25901891

3263. Core8 (Mucin O-Glycan) Export
   core 8 [Golgi apparatus] -> core 8 [extracellular]
   Evidence: PMID 25901891

3264. Dst_Antigen (Mucin O-Glycan) Export
   disialyl-T antigen [Golgi apparatus] -> disialyl-T antigen [extracellular]
   Evidence: PMID 25901891

3265. De-Fuc Form of Pa6 (W/O Peptide Linkage) Transport, Lysosome to Extracellular
   de-Fuc form of PA6 (wo peptide linkage) [extracellular] <-> de-Fuc form of PA6 (wo peptide linkage) [cytosol]
   Evidence: PMID 25901891

3266. Stn_Antigen (Mucin O-Glycan) Export
   sialyl-Tn antigen [Golgi apparatus] -> sialyl-Tn antigen [extracellular]
   Evidence: PMID 25901891

3267. Transport of F1Alpha, Lysosomal, EC 6.2.1.2
   F1alpha [extracellular] <-> F1alpha [lysosome]

3268. HMR_8259
   F1alpha [Golgi apparatus] <-> F1alpha [lysosome]

3269. Transport of F1Alpha, Golgi Apparatus
   F1alpha [extracellular] <-> F1alpha [Golgi apparatus]

3270. Transport of gncore  1, Golgi Apparatus
   glcnac-alpha-1,4-core 1 [Golgi apparatus] <-> glcnac-alpha-1,4-core 1 [cytosol]

3271. Extracellular Transport of gncore  1
   glcnac-alpha-1,4-core 1 [cytosol] <-> glcnac-alpha-1,4-core 1 [extracellular]

3272. Transport of 3-(4-Hydroxyphenyl)Lactate, Mitochondrial
   4-hydroxyphenyllactate [cytosol] + H+ [cytosol] <-> H+ [mitochondria] + 4-hydroxyphenyllactate [mitochondria]

3273. Transport of 3-Hydroxy-Isobutyrate, Mitochondrial
   3-hydroxyisobutyrate [mitochondria] -> 3-hydroxyisobutyrate [cytosol]

3274. Transport of 3-Hydroxy-2-Methylpropanoate, Diffusion, EC 3.1.1.4
   3-hydroxyisobutyrate [cytosol] <-> 3-hydroxyisobutyrate [extracellular]

3275. Transport of 3-Hydroxypropionate, Mitochondrial
   hydracrylate [cytosol] <-> hydracrylate [mitochondria]

3276. Transport of N-Acetyl-L-Glutamate, Mitochondrial, EC 6.2.1.2
   N-acetyl-L-glutamate [cytosol] <-> N-acetyl-L-glutamate [mitochondria]

3277. Transport of Phosphatidyl Glycerol Phosphate, Mitochondrial, EC 6.2.1.2
   PGP-CL pool [mitochondria] <-> PGP-CL pool [cytosol]

3278. Transport of O-Methylhippurate, Extracellular
   O-methylhippurate [cytosol] <-> O-methylhippurate [extracellular]
   Evidence: PMID 4436409

3279. Transport of 5Alpha-Cholest-7-En-3Beta-Ol, Endoplasmatic Reticulum
   lathosterol [cytosol] <-> lathosterol [endoplasmic reticulum]

3280. Transport of Phosphatidylglycerol, Endoplasmatic Reticulum
   PG-CL pool [mitochondria] <-> PG-CL pool [cytosol]

3281. Phosphatidylglycerol Transport, EC 3.1.3.18
   PG-CL pool [extracellular] <-> PG-CL pool [cytosol]
   Evidence: PMID 2164460, 6290284

3282. Phosphatidylglycerol Transport by ABCa3
   ATP [cytosol] + H2O [cytosol] + PG-CL pool [cytosol] -> ADP [cytosol] + H+ [cytosol] + Pi [cytosol] + PG-CL pool [extracellular]
   Genes: ABCA3

3283. Transport of Phosphorylase-Limit Dextrin
   glycogenin G4G4 [cytosol] <-> glycogenin G4G4 [extracellular]

3284. Transport of 3Alpha, 7Alpha-Dihydroxy-5Beta-Cholestanate, Active Transport
   3alpha,7alpha-dihydroxy-5beta-cholestanate [cytosol] + ATP [cytosol] + H2O [cytosol] -> ADP [cytosol] + H+ [cytosol] + Pi [cytosol] + 3alpha,7alpha-dihydroxy-5beta-cholestanate [extracellular]
   Genes: ABCB11 or ABCC3 or ABCC11
   Evidence: PMID 19498215

3285. Transport of 3Alpha, 7Alpha-Dihydroxy-5Beta-Cholestanate, Sodium Symport
   3alpha,7alpha-dihydroxy-5beta-cholestanate [cytosol] + Na+ [cytosol] <-> Na+ [extracellular] + 3alpha,7alpha-dihydroxy-5beta-cholestanate [extracellular]
   Genes: SLC10A1
   Evidence: PMID 19498215

3286. Transport of 3Alpha, 7Alpha, 12Alpha-Trihydroxy-5Beta-Cholestanoate, Active Transport
   3alpha,7alpha,12alpha-trihydroxy-5beta-cholestanate [cytosol] + ATP [cytosol] + H2O [cytosol] -> ADP [cytosol] + H+ [cytosol] + Pi [cytosol] + 3alpha,7alpha,12alpha-trihydroxy-5beta-cholestanate [extracellular]
   Genes: ABCB11 or ABCC3 or ABCC11
   Evidence: PMID 19498215

3287. Transport of 3Alpha, 7Alpha, 12Alpha-Trihydroxy-5Beta-Cholestanoate, Sodium Symport
   3alpha,7alpha,12alpha-trihydroxy-5beta-cholestanate [cytosol] + Na+ [cytosol] <-> Na+ [extracellular] + 3alpha,7alpha,12alpha-trihydroxy-5beta-cholestanate [extracellular]
   Genes: SLC10A1
   Evidence: PMID 19498215

3288. Transport of 5Beta-Cholestane-3Alpha, 7Alpha, 26-Triol, Active Transport
   5beta-cholestane-3alpha,7alpha,26-triol [cytosol] + ATP [cytosol] + H2O [cytosol] -> ADP [cytosol] + H+ [cytosol] + Pi [cytosol] + 5beta-cholestane-3alpha,7alpha,26-triol [extracellular]
   Genes: ABCB11 or ABCC3 or ABCC11
   Evidence: PMID 19498215

3289. Transport of 5Beta-Cholestane-3Alpha, 7Alpha, 26-Triol, Sodium Symport
   5beta-cholestane-3alpha,7alpha,26-triol [cytosol] + Na+ [cytosol] <-> Na+ [extracellular] + 5beta-cholestane-3alpha,7alpha,26-triol [extracellular]
   Genes: SLC10A1
   Evidence: PMID 19498215

3290. Transport of 7-Ketolithocholate, Active Transport
   ATP [cytosol] + H2O [cytosol] + 7-Ketolithocholate [cytosol] -> ADP [cytosol] + H+ [cytosol] + Pi [cytosol] + 7-Ketolithocholate [extracellular]
   Genes: ABCB11 or ABCC3 or ABCC11
   Evidence: PMID 19498215

3291. Transport of 7-Ketolithocholate, Sodium Symport
   Na+ [cytosol] + 7-Ketolithocholate [cytosol] <-> Na+ [extracellular] + 7-Ketolithocholate [extracellular]
   Genes: SLC10A1
   Evidence: PMID 19498215

3292. Transport of Glycylleucine by the Apical Pept1 Amino Acid Transporters
   H+ [extracellular] + Glycylleucine [extracellular] -> H+ [cytosol] + Glycylleucine [cytosol]
   Genes: SLC15A1
   Evidence: PMID 7858848, 14965252, 14977407, 10330047

3293. Transport of Phenylpyruvate via Proton Symport
   H+ [extracellular] + phenylpyruvate [extracellular] <-> H+ [cytosol] + phenylpyruvate [cytosol]
   Genes: SLC16A7 or SLC16A3 or SLC16A1
   Evidence: PMID 4418160

3294. Transport of Phenylpyruvate via Proton Symport, Mitochondrial
   H+ [mitochondria] + phenylpyruvate [mitochondria] <-> H+ [cytosol] + phenylpyruvate [cytosol]
   Genes: MPC1 and MPC2
   Evidence: PMID 22883228, 25748677

3295. Transport 3-Methoxy-4-Hydroxymandelate, Extracellular
   vanillylmandelate [cytosol] -> vanillylmandelate [extracellular]
   Evidence: PMID 15317907

3296. Transport of Glyoxylate, Extracellular
   glyoxalate [cytosol] -> glyoxalate [extracellular]
   Evidence: PMID 17055076, 23966945

3297. 2-Methylbutyrylglycine Transport, Mitochondrial
   2-methylbutyrylglycine [mitochondria] -> 2-methylbutyrylglycine [cytosol]

3298. 3-Methyl-Crotonyl-Glycine Transport, Mitochondrial
   3-methylcrotonoylglycine [mitochondria] -> 3-methylcrotonoylglycine [cytosol]

3299. Isovalerylglycine Transport, Mitochondrial
   isovalerylglycine [mitochondria] -> isovalerylglycine [cytosol]

3300. Transport of N-Acetyl-Tyrosine into Cytosol
   N-Acetyl-Tyrosine [mitochondria] -> N-Acetyl-Tyrosine [cytosol]
   Evidence: PMID 7705801, 2507878, 11005799

3301. Secretion of N-Acetyl-Tyrosine
   N-Acetyl-Tyrosine [cytosol] -> N-Acetyl-Tyrosine [extracellular]
   Evidence: PMID 7705801, 2507878, 11005799

3302. Transport of Succinylacetone
   Succinylacetone [cytosol] -> Succinylacetone [extracellular]

3303. Transport of Acetyl-Vanilalanine
   N-Acetylvanilalanine [mitochondria] -> N-Acetylvanilalanine [cytosol]

3304. Secretion of Acetyl-Vanilalanine
   N-Acetylvanilalanine [cytosol] -> N-Acetylvanilalanine [extracellular]

3305. Secretion of Vanil-Lactate
   Vanil-Lactate [cytosol] -> Vanil-Lactate [extracellular]

3306. Transport of 2-Hydroxy-3-Methyl-Valerate
   2-Hydroxy-3-Methyl-Valerate [cytosol] <-> 2-Hydroxy-3-Methyl-Valerate [extracellular]

3307. Transport of 2-Hydroxy-Isovalerate
   2-Hydroxy-Isovalerate [cytosol] <-> 2-Hydroxy-Isovalerate [extracellular]

3308. Transport of 2-Methyl-3-Hydroxy-Butyrate, Mitochondrial
   2-Methyl-3-Hydroxy-Butyrate [mitochondria] -> 2-Methyl-3-Hydroxy-Butyrate [cytosol]

3309. Transport of 2-Methyl-3-Hydroxy-Butyrate, Extracellular
   2-Methyl-3-Hydroxy-Butyrate [cytosol] -> 2-Methyl-3-Hydroxy-Butyrate [extracellular]

3310. Transport of 2-Methyl-3-Oxo-Valerate, Mitochondrial
   2-Methyl-3-Oxo-Valerate [mitochondria] -> 2-Methyl-3-Oxo-Valerate [cytosol]

3311. Transport of 2-Methyl-3-Hydroxy-Valerate
   2-Methyl-3-Hydroxy-Valerate [cytosol] -> 2-Methyl-3-Hydroxy-Valerate [extracellular]

3312. Transport of 3-Hydroxy-3-Methyl-Glutarate
   3-Hydroxy-3-Methyl-Glutarate [cytosol] -> 3-Hydroxy-3-Methyl-Glutarate [extracellular]

3313. Transport of 3-Methyl-Glutaconate, Mitochondrial
   3-Methyl-Glutaconate [mitochondria] -> 3-Methyl-Glutaconate [cytosol]

3314. Transport of 3-Methyl-Glutaconate, Extracellular
   3-Methyl-Glutaconate [cytosol] -> 3-Methyl-Glutaconate [extracellular]

3315. Transport of 3-Methyl-Glutarate
   3-Methyl-Glutarate [cytosol] -> 3-Methyl-Glutarate [extracellular]

3316. Transport of Propionyl-Glycine, Mitochondrial
   Propionyl-Glycine [mitochondria] -> Propionyl-Glycine [cytosol]

3317. Transport of Propionyl-Glycine, Extracellular
   Propionyl-Glycine [cytosol] -> Propionyl-Glycine [extracellular]

3318. Transport of Mevalonate-Lactone
   Mevalonate-Lactone [cytosol] -> Mevalonate-Lactone [extracellular]
   Evidence: PMID 11522061

3319. Transport of Tiglylglycine, Mitochondrial
   Tiglyl Glycine [mitochondria] -> Tiglyl Glycine [cytosol]

3320. Transport of Tiglylglycine, Extracellular
   Tiglyl Glycine [cytosol] -> Tiglyl Glycine [extracellular]

3321. Transport of 3-Hydroxy-Glutarate, Mitochondrial
   3-Hydroxy-Glutarate [mitochondria] -> 3-Hydroxy-Glutarate [cytosol]
   Evidence: PMID 16573641, 18348873, 16111821

3322. Transport of 3-Hydroxy-Glutarate, Extracellular
   3-Hydroxy-Glutarate [cytosol] -> 3-Hydroxy-Glutarate [extracellular]
   Evidence: PMID 16573641, 18348873, 16111821

3323. Transport of Glutaconate, Mitochondrial
   Glutaconate [mitochondria] -> Glutaconate [cytosol]
   Evidence: PMID 15922108

3324. Transport of Glutaconate, Extracellular
   Glutaconate [cytosol] -> Glutaconate [extracellular]
   Evidence: PMID 15922108

3325. Transport of 3-Hydroxy-Isovalerate, Mitochondrial
   3-Hydroxyisovaleric Acid [mitochondria] -> 3-Hydroxyisovaleric Acid [cytosol]
   Evidence: PMID 4684367, 7116632

3326. Transport of 3-Hydroxy-Isovalerate, Extracellular
   3-Hydroxyisovaleric Acid [cytosol] -> 3-Hydroxyisovaleric Acid [extracellular]
   Evidence: PMID 4684367, 7116632

3327. Transport of 3-Hydroxy-Adipate, Peroxisomal
   3-Hydroxy-Adipate [peroxisome] -> 3-Hydroxy-Adipate [cytosol]
   Evidence: PMID 2739576

3328. Transport of 3-Hydroxy-Adipate, Extracellular
   3-Hydroxy-Adipate [cytosol] -> 3-Hydroxy-Adipate [extracellular]
   Evidence: PMID 2739576

3329. Transportof 3-Hydroxy-Sebacic Acid, Peroxisomal
   3-Hydroxy-Sebacic Acid [peroxisome] -> 3-Hydroxy-Sebacic Acid [cytosol]
   Evidence: PMID 8295400, 14708889, 1444166

3330. Transport of 3-Hydroxy-Sebacic Acid, Extracellular, EC 2.3.1.1
   3-Hydroxy-Sebacic Acid [cytosol] -> 3-Hydroxy-Sebacic Acid [extracellular]
   Evidence: PMID 8295400, 14708889, 1444166

3331. Transport of 3-Hydoxy-Suberic Acid, Peroxisomal
   3-Hydoxy-Suberic Acid [peroxisome] -> 3-Hydoxy-Suberic Acid [cytosol]
   Evidence: PMID 2001377

3332. Transport of 3-Hydoxy-Suberic Acid, Extracellular
   3-Hydoxy-Suberic Acid [cytosol] -> 3-Hydoxy-Suberic Acid [extracellular]
   Evidence: PMID 2001377

3333. Transport of 5-Hydroxy-Hexanoate, Extracellular, EC 2.6.1.2
   5-Hydroxyhexanoic Acid [cytosol] -> 5-Hydroxyhexanoic Acid [extracellular]
   Evidence: PMID 8371066

3334. Transport of 7-Hydroxy-Octanoate, Extracellular
   7-Hydroxy-Octanoate [cytosol] -> 7-Hydroxy-Octanoate [extracellular]
   Evidence: PMID 8799296, 2094705

3335. Transport of Ethylmalonic Acid
   Ethylmalonic Acid [cytosol] -> Ethylmalonic Acid [extracellular]
   Evidence: PMID 500826, 8283379, 22133302, 8725270

3336. Transport of Hexanoyl-Glycine
   Hexanoyl-Glycine [cytosol] -> Hexanoyl-Glycine [extracellular]
   Evidence: PMID 500826, 8283379, 22133302, 8725270

3337. Transport of Methyl-Succinate
   Methyl-Succinate [cytosol] -> Methyl-Succinate [extracellular]
   Evidence: PMID 8799296, 2094705

3338. Transport of Suberyl-Glycine
   Suberyl-Glycine [cytosol] -> Suberyl-Glycine [extracellular]
   Evidence: PMID 2775902, 947635

3339. Transport of 4-Hydroxy-Butyrate, Mitochondrial
   4-Hydroxy-Butyrate [mitochondria] -> 4-Hydroxy-Butyrate [cytosol]
   Evidence: PMID 9553943, 3126356

3340. Transport of 4-Hydroxy-Butyrate, Extracellular
   4-Hydroxy-Butyrate [cytosol] -> 4-Hydroxy-Butyrate [extracellular]
   Evidence: PMID 9553943, 3126356

3341. 1-Alkyl 2-Acylglycerol 3-Phosphocholine Transport, EC 3.6.3.44, 3.6.3.1
   1-alkyl-2-lysoglycerol-3-phosphocholine [cytosol] + ATP [cytosol] + H2O [cytosol] -> 1-alkyl-2-lysoglycerol-3-phosphocholine [extracellular] + ADP [cytosol] + H+ [cytosol] + Pi [cytosol]
   Genes: ABCB4 or ATP8B1 or ATP8B2 or ABCA1 or ATP10A
   Evidence: PMID 9070263, 11355874, 25947375

3342. Transport of 1-Alkyl 2-Acteylglycerol 3-Phosphocholine, EC 3.6.3.44, 3.6.3.1
   2-acetyl-1-alkyl-sn-glycero-3-phosphocholine [cytosol] + ATP [cytosol] + H2O [cytosol] -> 2-acetyl-1-alkyl-sn-glycero-3-phosphocholine [extracellular] + ADP [cytosol] + H+ [cytosol] + Pi [cytosol]
   Genes: ABCB4 or ATP8B1 or ATP8B2 or ABCA1 or ATP10A
   Evidence: PMID 9070263, 11355874, 25947375

3343. Transport of Sphingomyeline
   SM pool [cytosol] -> SM pool [extracellular]

3344. Extracellular Transport of Digalactosylceramidesulfate, Active Transport, EC 3.6.3.44
   ATP [cytosol] + digalactosylceramidesulfate [cytosol] + H2O [cytosol] -> ADP [cytosol] + digalactosylceramidesulfate [extracellular] + H+ [cytosol] + Pi [cytosol]
   Genes: ABCB1 or ABCC1

3345. Extracellular Transport of Sphingomyeline, Active Transport, EC 3.6.3.44
   ATP [cytosol] + H2O [cytosol] + SM pool [cytosol] -> ADP [cytosol] + H+ [cytosol] + Pi [cytosol] + SM pool [extracellular]
   Genes: ABCB1 or ABCC1

3346. Transport of 2-Hydroxy-Glutarate, Extracellular
   2-Hydroxy-Glutarate [cytosol] -> 2-Hydroxy-Glutarate [extracellular]
   Evidence: PMID 16573641

3347. Transport of Glutarate, Extracellular
   Glutarate [cytosol] -> Glutarate [extracellular]

3348. Transport of 7Z, 10Z-Hexadecadienoic Acid into Cytosol
   7Z,10Z-Hexadecadienoic Acid [mitochondria] + H+ [inner mitochondria] -> H+ [mitochondria] + 7Z,10Z-Hexadecadienoic Acid [cytosol]
   Genes: UCP1
   Evidence: PMID 20388489, 18628202, 11446442, 10428973

3349. Transport of 7Z, 10Z-Hexadecadienoic Acid into Extracellular Space
   ATP [cytosol] + H2O [cytosol] + 7Z,10Z-Hexadecadienoic Acid [cytosol] -> ADP [cytosol] + H+ [cytosol] + Pi [cytosol] + 7Z,10Z-Hexadecadienoic Acid [extracellular]
   Evidence: PMID 24653705, 9831619, 5555776, 23104810

3350. Transport of 7, 10, 13-Hexadecatrienoic Acid into Cytosol
   (Z,Z,Z)-7,10,13-Hexadecatrienoic Acid [mitochondria] + H+ [inner mitochondria] -> H+ [mitochondria] + (Z,Z,Z)-7,10,13-Hexadecatrienoic Acid [cytosol]
   Genes: UCP1
   Evidence: PMID 20388489, 18628202, 11446442, 10428973

3351. Transport of 7, 10, 13-Hexadecatrienoic Acid into Extracellular Space
   ATP [cytosol] + H2O [cytosol] + (Z,Z,Z)-7,10,13-Hexadecatrienoic Acid [cytosol] -> ADP [cytosol] + H+ [cytosol] + Pi [cytosol] + (Z,Z,Z)-7,10,13-Hexadecatrienoic Acid [extracellular]
   Evidence: PMID 24653705, 9831619, 5555776, 23104810

3352. Transport of Trans-Delta-2-Heptadecanoic Acid, Mitochondrial
   Trans-Delta-2-Heptadecanoic Acid [mitochondria] + H+ [inner mitochondria] -> H+ [mitochondria] + Trans-Delta-2-Heptadecanoic Acid [cytosol]
   Genes: UCP1
   Evidence: PMID 20388489, 18628202, 11446442, 10428973

3353. Transport of Trans-Delta-2-Heptadecanoic Acid, Extracellular
   ATP [cytosol] + H2O [cytosol] + Trans-Delta-2-Heptadecanoic Acid [cytosol] -> ADP [cytosol] + H+ [cytosol] + Pi [cytosol] + Trans-Delta-2-Heptadecanoic Acid [extracellular]
   Evidence: PMID 24653705, 9831619, 5555776, 23104810

3354. Transport of Trans, Cis, Cis-2, 11, 14-Eicosatrienoic Acid
   ATP [cytosol] + H2O [cytosol] + Trans,Cis,Cis-2,11,14-Eicosatrienoic Acid [cytosol] -> ADP [cytosol] + H+ [cytosol] + Pi [cytosol] + Trans,Cis,Cis-2,11,14-Eicosatrienoic Acid [extracellular]

3355. Transport of 5, 8, 11, 14, 17-Eicosapentenoic Acid, Mitochondrial
   5,8,11,14,17-Eicosapentenoic Acid [mitochondria] + H+ [inner mitochondria] -> H+ [mitochondria] + 5,8,11,14,17-Eicosapentenoic Acid [cytosol]
   Genes: UCP1
   Evidence: PMID 20388489, 18628202, 11446442, 10428973

3356. Transport of 5, 8, 11, 14, 17-Eicosapentenoic Acid, Extracellular Space
   ATP [cytosol] + H2O [cytosol] + 5,8,11,14,17-Eicosapentenoic Acid [cytosol] -> ADP [cytosol] + H+ [cytosol] + Pi [cytosol] + 5,8,11,14,17-Eicosapentenoic Acid [extracellular]
   Evidence: PMID 24653705, 9831619, 5555776, 23104810

3357. Transport of Androst-4-Ene-3, 17-Dione, Extracellular
   4-androstene-3,17-dione [cytosol] + ATP [cytosol] + H2O [cytosol] -> ADP [cytosol] + H+ [cytosol] + Pi [cytosol] + 4-androstene-3,17-dione [extracellular]
   Genes: ABCB1
   Evidence: PMID 15290871

3358. Transport of 5Alpha-Androstane-3Alpha, 17Beta-Diol, Extracellular
   5alpha-androstane-3alpha,17beta-diol [cytosol] + ATP [cytosol] + H2O [cytosol] -> ADP [cytosol] + H+ [cytosol] + Pi [cytosol] + 5alpha-androstane-3alpha,17beta-diol [extracellular]
   Genes: ABCB1
   Evidence: PMID 15290871

3359. Transport of 2-Hydroxyestradiol-17Beta, Extracellular
   2-hydroxyestradiol-17beta [cytosol] + ATP [cytosol] + H2O [cytosol] -> ADP [cytosol] + H+ [cytosol] + Pi [cytosol] + 2-hydroxyestradiol-17beta [extracellular]
   Genes: ABCB1
   Evidence: PMID 15290871

3360. Transport of 2-Methoxyestrone, Extracellular
   2-methoxyestrone [cytosol] + ATP [cytosol] + H2O [cytosol] -> ADP [cytosol] + H+ [cytosol] + Pi [cytosol] + 2-methoxyestrone [extracellular]
   Genes: ABCB1
   Evidence: PMID 15290871

3361. Transport of 2-Methoxyestradiol-17Beta, Extracellular
   2-methoxyestradiol-17beta [cytosol] + ATP [cytosol] + H2O [cytosol] -> ADP [cytosol] + H+ [cytosol] + Pi [cytosol] + 2-methoxyestradiol-17beta [extracellular]
   Genes: ABCB1
   Evidence: PMID 15290871

3362. Transport of 21-Hydroxyallopregnanolone, Extracellular
   21-hydroxyallopregnanolone [cytosol] + ATP [cytosol] + H2O [cytosol] -> ADP [cytosol] + H+ [cytosol] + Pi [cytosol] + 21-hydroxyallopregnanolone [extracellular]
   Genes: ABCB1
   Evidence: PMID 15290871

3363. Transport of 11-Deoxycortisol, Extracellular
   11-deoxycortisol [cytosol] + ATP [cytosol] + H2O [cytosol] -> ADP [cytosol] + H+ [cytosol] + Pi [cytosol] + 11-deoxycortisol [extracellular]
   Genes: ABCB1
   Evidence: PMID 15290871

3364. Transport of 11-Deoxycorticosterone, Extracellular
   11-deoxycorticosterone [cytosol] + ATP [cytosol] + H2O [cytosol] -> ADP [cytosol] + H+ [cytosol] + Pi [cytosol] + 11-deoxycorticosterone [extracellular]
   Genes: ABCB1
   Evidence: PMID 15290871

3365. Transport of Pregnenolone, Extracellular
   ATP [cytosol] + H2O [cytosol] + pregnenolone [cytosol] -> ADP [cytosol] + H+ [cytosol] + Pi [cytosol] + pregnenolone [extracellular]
   Genes: ABCB1
   Evidence: PMID 15290871

3366. Transport of Allopregnanolone, Extracellular
   allopregnanolone [cytosol] + ATP [cytosol] + H2O [cytosol] -> ADP [cytosol] + H+ [cytosol] + Pi [cytosol] + allopregnanolone [extracellular]
   Genes: ABCB1
   Evidence: PMID 15290871

3367. Transport of 17Alpha-Hydroxyprogesterone, Extracellular
   17alpha-hydroxyprogesterone [cytosol] + ATP [cytosol] + H2O [cytosol] -> ADP [cytosol] + H+ [cytosol] + Pi [cytosol] + 17alpha-hydroxyprogesterone [extracellular]
   Genes: ABCB1
   Evidence: PMID 15290871

3368. Transport of 17Alpha-Hydroxypregnenolone, Extracellular
   17alpha-hydroxypregnenolone [cytosol] + ATP [cytosol] + H2O [cytosol] -> ADP [cytosol] + H+ [cytosol] + Pi [cytosol] + 17alpha-hydroxypregnenolone [extracellular]
   Genes: ABCB1
   Evidence: PMID 15290871

3369. Transport of 5Alpha-Pregnane-3, 20-Dione, Extracellular
   5alpha-pregnane-3,20-dione [cytosol] + ATP [cytosol] + H2O [cytosol] -> ADP [cytosol] + H+ [cytosol] + Pi [cytosol] + 5alpha-pregnane-3,20-dione [extracellular]
   Genes: ABCB1
   Evidence: PMID 15290871

3370. Transport of Pregnenolone Sulfate, Extracellular
   ATP [cytosol] + H2O [cytosol] + pregnenolone sulfate [cytosol] -> ADP [cytosol] + H+ [cytosol] + Pi [cytosol] + pregnenolone sulfate [extracellular]
   Genes: ABCB1
   Evidence: PMID 15290871

3371. Transport of 17Alpha-Hydroxypregnenolone Sulfate, Extracellular
   17alpha-hydroxypregnenolone sulfate [cytosol] + ATP [cytosol] + H2O [cytosol] -> ADP [cytosol] + H+ [cytosol] + Pi [cytosol] + 17alpha-hydroxypregnenolone sulfate [extracellular]
   Genes: ABCB1
   Evidence: PMID 15290871

3372. Transport (ATP-Dependent) into Extracellular Space, EC 3.6.3.44
   4-hydroxy-2-nonenal [cytosol] + ATP [cytosol] + H2O [cytosol] -> ADP [cytosol] + H+ [cytosol] + Pi [cytosol] + 4-hydroxy-2-nonenal [extracellular]
   Genes: ABCC1
   Evidence: PMID 17121932

3373. Transport by Glut-5 Transporter into Extracellular Space
   D-glucarate [extracellular] <-> D-glucarate [cytosol]
   Genes: SLC2A5
   Evidence: PMID 23084044

3374. 2-Hydroxyphenylacetate Proton Symport, Cytosol, EC 3.6.3.44
   2-hydroxyphenylacetate [cytosol] + H+ [cytosol] <-> H+ [extracellular] + 2-hydroxyphenylacetate [extracellular]
   Genes: SLC16A1
   Evidence: PMID 15686408

3375. N (8)-Acetylspermidinium Transport, Cytosol
   N8-acetylspermidine [cytosol] <-> N8-acetylspermidine [extracellular]
   Genes: SLC22A1
   Evidence: PMID 23851697

3376. Facilitated Diffusion Through Uniport Oct1 into Extracellular Space, EC 3.6.3.44
   N-methylhistamine [cytosol] <-> N-methylhistamine [extracellular]
   Genes: SLC22A3
   Evidence: PMID 12883891, 16648665

3377. Facilitated Diffusion Through Uniport Oct2 into Extracellular Space
   N-methylsalsolinol [cytosol] <-> N-methylsalsolinol [extracellular]
   Genes: SLC22A2
   Evidence: PMID 17460754

3378. Transport by Pmat Transporter into Extracellular Space, EC 3.6.3.44
   H+ [cytosol] + N-methylsalsolinol [cytosol] <-> H+ [extracellular] + N-methylsalsolinol [extracellular]
   Genes: SLC29A4
   Evidence: PMID 26376205

3379. Facilitated Diffusion Through Uniport Oct2 into Extracellular Space, EC 3.6.3.44
   salsolinol [cytosol] <-> salsolinol [extracellular]
   Genes: SLC22A2
   Evidence: PMID 17460754

3380. Transport by Monocarboxylate Transporter-2 into Extracellular Space
   H+ [extracellular] + 2-oxobutyrate [extracellular] <-> 2-oxobutyrate [cytosol] + H+ [cytosol]
   Genes: SLC16A7
   Evidence: PMID 9786900

3381. HMR_5348
   2-oxobutyrate [cytosol] + H+ [cytosol] -> 2-oxobutyrate [mitochondria] + H+ [mitochondria]
   Genes: SLC16A8 or SLC16A6 or SLC16A7 or SLC16A3 or SLC16A1 or SLC16A4 or SLC16A5
   Evidence: PMID 12107270, 12739169, 12829793, 17245649, 18375207, 8476015, 8557697, 9786900

3382. HMR_5349
   2-oxobutyrate [mitochondria] + H+ [inner mitochondria] -> 2-oxobutyrate [cytosol] + H+ [mitochondria]
   Genes: SLC16A8 or SLC16A6 or SLC16A7 or SLC16A3 or SLC16A1 or SLC16A4 or SLC16A5
   Evidence: PMID 17603022, 6240978, 7876265

3383. Transport by ABCg2 into Extracellular Space, EC 3.6.3.44
   ATP [cytosol] + H2O [cytosol] + protoporphyrin [cytosol] -> ADP [cytosol] + H+ [cytosol] + Pi [cytosol] + protoporphyrin [extracellular]
   Genes: ABCG2
   Evidence: PMID 20705604

3384. Tyraminium Proton Symport, Cytosol, EC 3.6.3.44
   H+ [cytosol] + tyramine [cytosol] <-> H+ [extracellular] + tyramine [extracellular]
   Genes: SLC29A4
   Evidence: PMID 16099839

3385. Tyraminium Transport, Cytosol, EC 3.6.3.44
   tyramine [cytosol] <-> tyramine [extracellular]
   Genes: SLC22A2 or SLC22A3 or SLC22A1
   Evidence: PMID 16722235

3386. Tryptaminium Transport, Cytosol
   H+ [cytosol] + tryptamine [cytosol] <-> H+ [extracellular] + tryptamine [extracellular]
   Genes: SLC29A4
   Evidence: PMID 16099839, 22396231

3387. Transport in via Sodium Symport into Extracellular Space
   Na+ [extracellular] + selenomethionine [extracellular] -> Na+ [cytosol] + selenomethionine [cytosol]
   Genes: (CLTRN and SLC6A19) or (ACE2 and SLC6A19) or SLC38A1 or SLC38A2 or SLC22A5 or SLC6A14
   Evidence: PMID 2723818

3388. Assumed Passive Diffusion into Extracellular Space
   selenomethionine [extracellular] <-> selenomethionine [cytosol]

3389. Transport (ATP-Dependent) into Extracellular Space
   5(S)-HEPE [cytosol] + ATP [cytosol] + H2O [cytosol] -> ADP [cytosol] + H+ [cytosol] + Pi [cytosol] + 5(S)-HEPE [extracellular]
   Genes: ABCC1 or ABCC4
   Evidence: PMID 18353444, 23945567

3390. Transport (ATP-Dependent) into Extracellular Space, EC 3.6.3.44
   5,15-DiHETE [cytosol] + ATP [cytosol] + H2O [cytosol] -> ADP [cytosol] + H+ [cytosol] + Pi [cytosol] + 5,15-DiHETE [extracellular]
   Genes: ABCC1 or ABCC4
   Evidence: PMID 18353444, 23945567

3391. Transport (ATP-Dependent) into Extracellular Space
   15-deoxy-prostaglandin J2 [cytosol] + ATP [cytosol] + H2O [cytosol] -> ADP [cytosol] + H+ [cytosol] + Pi [cytosol] + 15-deoxy-prostaglandin J2 [extracellular]
   Genes: ABCC1 or ABCC4
   Evidence: PMID 12835412, 18353444

3392. Transport (ATP-Dependent) into Extracellular Space, EC 3.6.3.44
   11-dehydro-thromboxane B2 [cytosol] + ATP [cytosol] + H2O [cytosol] -> ADP [cytosol] + H+ [cytosol] + Pi [cytosol] + 11-dehydro-thromboxane B2 [extracellular]
   Genes: ABCC1 or ABCC4
   Evidence: PMID 12835412, 18353444

3393. Transport by Ent1/Ent2 into Extracellular Space
   quinonoid dihydrobiopterin [extracellular] <-> quinonoid dihydrobiopterin [cytosol]
   Genes: SLC29A1 or SLC29A2
   Evidence: PMID 20956085

3394. Export Mediated by ATP Binding Cassette (ABC) Transporters, EC 3.6.3.44
   ATP [cytosol] + H2O [cytosol] + sphingosine-1-phosphate [cytosol] -> ADP [cytosol] + H+ [cytosol] + Pi [cytosol] + sphingosine-1-phosphate [extracellular]
   Genes: ABCC1 or ABCA1

3395. Facilitated Diffusion Through Uniport Octs Transporters into Extracellular Space
   1,3-diaminopropane [cytosol] <-> 1,3-diaminopropane [extracellular]
   Genes: SLC22A2 or SLC22A3 or SLC22A1
   Evidence: PMID 23458604, 21128598

3396. (3, 4-Dihydroxyphenyl)Acetate (Dopac) Transport, Cytosol
   3,4-dihydroxyphenylacetate [cytosol] <-> 3,4-dihydroxyphenylacetate [extracellular]
   Genes: SLC22A8 or SLC22A6
   Evidence: PMID 14737013

3397. 3, 4-Dihydroxymandelate Transport, Cytosol
   3,4-dihydroxymandelate [cytosol] <-> 3,4-dihydroxymandelate [extracellular]
   Genes: SLC22A8 or SLC22A6
   Evidence: PMID 14737013

3398. 5-Methoxytryptophol Transport, Cytosol
   5-methoxytryptophol [cytosol] <-> 5-methoxytryptophol [extracellular]
   Genes: SLC22A8 or SLC22A6
   Evidence: PMID 14737013

3399. Transport of Isobutyrylglycine into Cytosol
   isobutyrylglycine [mitochondria] -> isobutyrylglycine [cytosol]
   Evidence: PMID 20836999

3400. Transport of Isobutyrylglycine into Extracellular Space, EC 3.1.2.2
   isobutyrylglycine [cytosol] -> isobutyrylglycine [extracellular]
   Evidence: PMID 20836999

3401. Transport of N-Acetyl-L-Cysteine into Cytosol
   N-acetyl-L-cysteine [mitochondria] <-> N-acetyl-L-cysteine [cytosol]

3402. Transport of N-Acetyl-L-Cysteine into Extracellular Space
   N-acetyl-L-cysteine [cytosol] <-> N-acetyl-L-cysteine [extracellular]

3403. Transport of Trans-4-Coumarate, Mitochondrial
   4-coumarate [mitochondria] <-> 4-coumarate [cytosol]

3404. Transport of 4-Hydroxybenzoate, Extracellular Space
   4-hydroxybenzoate [cytosol] -> 4-hydroxybenzoate [extracellular]

3405. Transport of Succinic Semialdehyde, Mitochondrial
   succinate semialdehyde [mitochondria] <-> succinate semialdehyde [cytosol]

3406. Transport of Succinic Semialdehyde, Extracellular Space, EC 3.1.2.2
   succinate semialdehyde [cytosol] <-> succinate semialdehyde [extracellular]

3407. Transport of 15(R)-HEPE, Endoplasmatic Reticulum, Active Transport
   15(R)-HEPE [endoplasmic reticulum] + ATP [endoplasmic reticulum] + H2O [endoplasmic reticulum] -> 15(R)-HEPE [cytosol] + ADP [endoplasmic reticulum] + H+ [endoplasmic reticulum] + Pi [endoplasmic reticulum]
   Evidence: PMID 24653705, 9831619, 5555776, 23104810

3408. Transport of 15(R)-HEPE, Extracellular Space, Active Transport, EC 3.1.2.2
   15(R)-HEPE [cytosol] + ATP [cytosol] + H2O [cytosol] -> ADP [cytosol] + H+ [cytosol] + Pi [cytosol] + 15(R)-HEPE [extracellular]
   Evidence: PMID 24653705, 9831619, 5555776, 23104810

3409. Transport of Succinic Semialdehyde, Mitochondrial
   ecgonine-methyl ester [endoplasmic reticulum] <-> ecgonine-methyl ester [cytosol]

3410. Transport of Succinic Semialdehyde, Extracellular Space
   ecgonine-methyl ester [cytosol] <-> ecgonine-methyl ester [extracellular]

3411. Transport of 12 Hydroxy Arachidonic Acid, Endoplasmatic Reticulum, Active Transport
   12-hydroxy-arachidonate [endoplasmic reticulum] + ATP [endoplasmic reticulum] + H2O [endoplasmic reticulum] -> ADP [endoplasmic reticulum] + H+ [endoplasmic reticulum] + Pi [endoplasmic reticulum] + 12-hydroxy-arachidonate [cytosol]
   Evidence: PMID 9831619, 5555776, 23104810

3412. Transport of 12 Hydroxy Arachidonic Acid, Extracellular Space, Active Transport
   ATP [cytosol] + H2O [cytosol] + 12-hydroxy-arachidonate [cytosol] -> ADP [cytosol] + H+ [cytosol] + Pi [cytosol] + 12-hydroxy-arachidonate [extracellular]
   Evidence: PMID 9831619, 5555776, 23104810

3413. Transport of 18 Hydroxy Arachidonic Acid, Endoplasmatic Reticulum, Active Transport
   18-hydroxy-arachidonate [endoplasmic reticulum] + ATP [endoplasmic reticulum] + H2O [endoplasmic reticulum] -> ADP [endoplasmic reticulum] + H+ [endoplasmic reticulum] + Pi [endoplasmic reticulum] + 18-hydroxy-arachidonate [cytosol]
   Evidence: PMID 9831619, 5555776, 23104810

3414. Transport of 18 Hydroxy Arachidonic Acid, Extracellular Space, Active Transport
   ATP [cytosol] + H2O [cytosol] + 18-hydroxy-arachidonate [cytosol] -> ADP [cytosol] + H+ [cytosol] + Pi [cytosol] + 18-hydroxy-arachidonate [extracellular]
   Evidence: PMID 9831619, 5555776, 23104810

3415. Transport of Squalene, Endoplasmatic Reticulum, within Chylomicron
   squalene [endoplasmic reticulum] -> squalene [cytosol]
   Evidence: PMID 10998465

3416. Transport of Squalene, Extracellular Space, within Chylomicron
   squalene [cytosol] -> squalene [extracellular]
   Evidence: PMID 10998465

3417. Transport of 5-Guanidino-2-Oxopentanoic Acid, Peroxisomal
   5-guanidino-2-oxopentanoate [peroxisome] <-> 5-guanidino-2-oxopentanoate [cytosol]

3418. Transport of 5-Guanidino-2-Oxopentanoic Acid, Extracellular
   5-guanidino-2-oxopentanoate [cytosol] <-> 5-guanidino-2-oxopentanoate [extracellular]

3419. Transport of 3Beta-Hydroxyandrost-5-En-17-One
   ATP [cytosol] + dehydroepiandrosterone [cytosol] + H2O [cytosol] -> ADP [cytosol] + H+ [cytosol] + Pi [cytosol] + dehydroepiandrosterone [extracellular]
   Evidence: PMID 15448171

3420. Transport of 16Alpha-Hydroxydehydroepiandrosterone, Endoplasmatic Reticulum
   16alpha-hydroxydehydroepiandrosterone [endoplasmic reticulum] + ATP [cytosol] + H2O [cytosol] -> ADP [cytosol] + H+ [cytosol] + Pi [cytosol] + 16alpha-hydroxydehydroepiandrosterone [cytosol]
   Evidence: PMID 15290871

3421. Transport of 16Alpha-Hydroxydehydroepiandrosterone, Extracellular
   ATP [cytosol] + H2O [cytosol] + 16alpha-hydroxydehydroepiandrosterone [cytosol] -> ADP [cytosol] + H+ [cytosol] + Pi [cytosol] + 16alpha-hydroxydehydroepiandrosterone [extracellular]
   Genes: ABCB1
   Evidence: PMID 15290871

3422. Transport of 5Alpha-Androstane-3, 17-Dione, Endoplasmatic Reticulum
   5alpha-androstane-3,17-dione [endoplasmic reticulum] + ATP [cytosol] + H2O [cytosol] -> 5alpha-androstane-3,17-dione [cytosol] + ADP [cytosol] + H+ [cytosol] + Pi [cytosol]
   Evidence: PMID 15290871

3423. Transport of 5Alpha-Androstane-3, 17-Dione, Extracellular
   5alpha-androstane-3,17-dione [cytosol] + ATP [cytosol] + H2O [cytosol] -> ADP [cytosol] + H+ [cytosol] + Pi [cytosol] + 5alpha-androstane-3,17-dione [extracellular]
   Genes: ABCB1
   Evidence: PMID 15290871

3424. Transport of Estrone, Extracellular
   ATP [cytosol] + estrone [cytosol] + H2O [cytosol] -> ADP [cytosol] + H+ [cytosol] + Pi [cytosol] + estrone [extracellular]
   Evidence: PMID 15290871, 11105986

3425. Transport of 2-Hydroxyestrone, Extracellular
   2-hydroxyestrone [cytosol] + ATP [cytosol] + H2O [cytosol] -> ADP [cytosol] + H+ [cytosol] + Pi [cytosol] + 2-hydroxyestrone [extracellular]
   Evidence: PMID 15290871, 11105986

3426. Transport of Cholesterol-Ester-Palm, Endoplasmatic Reticulum, within Lipoproteins
   cholesterol-ester-palm [endoplasmic reticulum] -> cholesterol-ester-palm [cytosol]
   Evidence: PMID 10998465

3427. Transport of Cholesterol-Ester-Palm, Extracellular Space, within Lipoproteins
   cholesterol-ester-palm [cytosol] -> cholesterol-ester-palm [extracellular]
   Evidence: PMID 10998465

3428. Transport of (24S)-24-Hydroxycholesterol, Endoplasmatic Reticulum, within Lipoproteins
   24-hydroxycholesterol [endoplasmic reticulum] -> 24-hydroxycholesterol [cytosol]
   Evidence: PMID 10998465

3429. Transport of (24S)-24-Hydroxycholesterol, Extracellular Space, within Lipoproteins
   24-hydroxycholesterol [cytosol] -> 24-hydroxycholesterol [extracellular]
   Evidence: PMID 10998465

3430. Transport of 25-Hydroxycholesterol, Endoplasmatic Reticulum, within Lipoproteins
   25-hydroxycholesterol [endoplasmic reticulum] -> 25-hydroxycholesterol [cytosol]
   Evidence: PMID 10998465

3431. Transport of 25-Hydroxycholesterol, Extracellular Space, within Lipoproteins
   25-hydroxycholesterol [cytosol] -> 25-hydroxycholesterol [extracellular]
   Evidence: PMID 10998465

3432. Transport of Desmosterol, Endoplasmatic Reticulum, within Lipoproteins
   desmosterol [endoplasmic reticulum] -> desmosterol [cytosol]
   Evidence: PMID 10998465

3433. Transport of Desmosterol, Extracellular Space, within Lipoproteins
   desmosterol [cytosol] -> desmosterol [extracellular]
   Evidence: PMID 10998465

3434. Transport of 3-Iodo-L-Tyrosine
   3-iodo-L-tyrosine [cytosol] + Na+ [extracellular] <-> Na+ [cytosol] + 3-iodo-L-tyrosine [extracellular]

3435. Transport of 3, 5-Diiodo-L-Tyrosine
   3,5-diiodo-L-tyrosine [cytosol] + Na+ [extracellular] <-> Na+ [cytosol] + 3,5-diiodo-L-tyrosine [extracellular]

3436. Transport of 13-Cis-Retinoate
   13-cis-retinoate [cytosol] <-> 13-cis-retinoate [extracellular]

3437. Transport of 9-Cis-Retinoate
   9-cis-retinoate [cytosol] <-> 9-cis-retinoate [extracellular]

3438. 2, 5-Dihydroxybenzoate Diffusion, Cytosol
   2,5-dihydroxybenzoate [cytosol] <-> 2,5-dihydroxybenzoate [extracellular]

3439. Formyl-N-Acetyl-5-Methoxykynurenamine Diffusion, Cytosol
   formyl-N-acetyl-5-methoxykynurenamine [cytosol] <-> formyl-N-acetyl-5-methoxykynurenamine [extracellular]

3440. Peroxynitrite Diffusion, Cytosol
   peroxynitrite [cytosol] <-> peroxynitrite [extracellular]
   Evidence: PMID 19267456

3441. Transport of HomocysteineThiolactone
   homocysteine-thiolactone [cytosol] <-> homocysteine-thiolactone [extracellular]
   Evidence: PMID 22406444

3442. Transport (ATP-Dependent) into Extracellular Space
   ATP [cytosol] + gamma-glutamyl-cysteine [cytosol] + H2O [cytosol] -> ADP [cytosol] + H+ [cytosol] + Pi [cytosol] + gamma-glutamyl-cysteine [extracellular]
   Evidence: PMID 12897433